One subsystem of Escherichia_coli_str_K_12_substr_MG1655.mat&Lactobacillus_plantarum_JDM1.mat (Aruldoss-Immanuel/Community_model), a genome-scale metabolic model of Escherichia coli: 8 reactions and 10 genes.

1. Adenine Phosphoribosyltransferase
   Adenine + 5-Phospho-alpha-D-ribose 1-diphosphate -> AMP + Diphosphate  (c org1)
   Genes: 511145.12.peg.489_org1

2. Guanine Phosphoribosyltransferase
   Guanine + 5-Phospho-alpha-D-ribose 1-diphosphate -> GMP + Diphosphate  (c org1)
   Genes: 511145.12.peg.128_org1 or 511145.12.peg.240_org1

3. Hypoxanthine Phosphoribosyltransferase (Hypoxanthine)
   Hypoxanthine + 5-Phospho-alpha-D-ribose 1-diphosphate -> IMP + Diphosphate  (c org1)
   Genes: 511145.12.peg.128_org1

4. uracil phosphoribosyltransferase
   5-Phospho-alpha-D-ribose 1-diphosphate + uracil -> Diphosphate + UMP  (c org1)
   Genes: 511145.12.peg.2594_org1

5. Adenine Phosphoribosyltransferase
   Adenine + 5-Phospho-alpha-D-ribose 1-diphosphate -> AMP + Diphosphate  (c org2)
   Genes: 644042.15.peg.1109_org2 or 644042.15.peg.1790_org2

6. Guanine Phosphoribosyltransferase
   Guanine + 5-Phospho-alpha-D-ribose 1-diphosphate -> GMP + Diphosphate  (c org2)
   Genes: 644042.15.peg.450_org2

7. Hypoxanthine Phosphoribosyltransferase (Hypoxanthine)
   Hypoxanthine + 5-Phospho-alpha-D-ribose 1-diphosphate -> IMP + Diphosphate  (c org2)
   Genes: 644042.15.peg.450_org2

8. uracil phosphoribosyltransferase
   5-Phospho-alpha-D-ribose 1-diphosphate + uracil -> Diphosphate + UMP  (c org2)
   Genes: (644042.15.peg.1538_org2 or 644042.15.peg.2240_org2 or 644042.15.peg.2038_org2) and (644042.15.peg.1538_org2 or 644042.15.peg.2240_org2)

Genes: 511145.12.peg.489_org1, 511145.12.peg.128_org1, 511145.12.peg.240_org1, 511145.12.peg.2594_org1, 644042.15.peg.1109_org2, 644042.15.peg.1790_org2, 644042.15.peg.450_org2, 644042.15.peg.1538_org2, 644042.15.peg.2240_org2, 644042.15.peg.2038_org2

Subsystem: Nucleotide salvage pathway